Lactobacillus ultunensis DSM 16047 (Tjmoutinho/Lactobacillus): Arginine and proline metabolism
Organism: Lactobacillus ultunensis DSM 16047
11 reactions and 8 genes.
The model file names no subsystems; reactions are grouped by the subsystem or pathway that their identifiers have in BiGG, VMH, KEGG or MetaCyc, so a group may be only a fragment of its pathway.

reaction | equation | compartment | EC | gene rule | PMID
Creatinine iminohydrolase | H2O + H+ + Creatinine <=> NH3 + N-Methylhydantoin | cytosol | 3.5.4.1, 3.5.4.21 | 525365_._8_._peg_._195 | -
1-Pyrroline-4-hydroxy-2-carboxylate aminohydrolase (decyclizing) | NH3 + 2,5-Dioxopentanoate => H2O + H+ + 1-Pyrroline-4-hydroxy-2-carboxylate | cytosol | 3.5.4.22 | 525365_._8_._peg_._193 | -
L-glutamate 5-semialdehyde dehydratase (spontaneous) | L-Glutamate5-semialdehyde => H2O + H+ + 1-Pyrroline-5-carboxylate | cytosol | - | - | -
gamma-glutamyl-gamma aminobutyric acid dehydrogenase | H2O + NADP + gamma-glutamyl-gamma-butyraldehyde => NADPH + 2 H+ + gamma-Glutamyl-GABA | cytosol | 1.2.1.- | 525365_._8_._peg_._696 | -
L-Arginine iminohydrolase | H2O + L-Arginine => NH3 + Citrulline | cytosol | 3.5.3.6 | 525365_._8_._peg_._1422 or 525365_._8_._peg_._1422 | -
4-aminobutanal:NAD+ 1-oxidoreductase | H2O + NAD + 4-Aminobutanal => NADH + 2 H+ + GABA | cytosol | 1.2.1.-, 1.2.1.19, 1.2.1.3 | 525365_._8_._peg_._696 | -
L-Arginine:4-aminobutanoate amidinotransferase | L-Arginine + GABA <=> Ornithine + 4-Guanidinobutanoate | cytosol | 2.1.4.1 | 525365_._8_._peg_._287 | -
L-ornithine carboxy-lyase (putrescine-forming) | Ornithine + H+ => CO2 + Putrescine | cytosol | 4.1.1.17 | 525365_._8_._peg_._1062 or 525365_._8_._peg_._702 | -
Carbamoyl-phosphate:L-ornithine carbamoyltransferase | Ornithine + Carbamoylphosphate => Phosphate + H+ + Citrulline | cytosol | 2.1.3.3 | 525365_._8_._peg_._1423 | -
rxn05126 | H2O + NAD + gamma-glutamyl-gamma-butyraldehyde => NADH + 2 H+ + gamma-Glutamyl-GABA | cytosol | 1.2.1.- | 525365_._8_._peg_._696 | -
N2-succinyl-L-arginine iminohydrolase (decarboxylating) | 2 H2O + 2 H+ + N2-Succinyl-L-arginine => CO2 + 2 NH3 + N2-Succinyl-L-ornithine | cytosol | 2.6.1.69, 3.5.3.23 | 525365_._8_._peg_._1422 | -